One subsystem of AGORA2 Campylobacter jejuni subsp jejuni 110 21, a genome-scale metabolic model of Campylobacter jejuni subsp jejuni 110 21, version 2.01: 29 reactions and 23 genes.

1. 4-amino-4-deoxychorismate synthase, EC 2.6.1.85
   chorismate + L-glutamine => 4-amino-4-deoxychorismate + L-glutamate  (cytosol)
   Genes: 889214.3.968_21.peg or 889214.3.969_22.peg
   MetaNetX MNXR30623

2. 4-aminobenzoate synthase, EC 4.1.3.38
   4-amino-4-deoxychorismate => 4-Aminobenzoate + H+ + Pyruvate  (cytosol)
   Genes: 889214.3.969_22.peg
   MetaNetX MNXR467

3. dihydropteroate synthase, EC 2.5.1.15
   2-Amino-4-hydroxy-6-hydroxymethyl-7,8-dihydropteridine + 4-Aminobenzoate => Dihydropteroate + H2O  (cytosol)
   Genes: (CJE3_RS06400 or WP_002858587.1) or WP_002852577.1
   MetaNetX MNXR1587

4. dihydrofolate synthase, EC 6.3.2.12
   ATP + Dihydropteroate + L-glutamate => ADP + 7,8-Dihydrofolate + H+ + phosphate  (cytosol)
   Genes: 889214.3.100_11_19.peg
   MetaNetX MNXR32670

5. dihydrofolate reductase, EC 1.5.1.3
   7,8-Dihydrofolate + NADP+ <=> Folate + NADPH  (cytosol)
   Genes: CJE3_RS06400
   MetaNetX MNXR2269

6. Dihydrofolate Reductase, EC 1.5.1.3
   7,8-Dihydrofolate + H+ + NADPH <=> NADP+ + 5,6,7,8-Tetrahydrofolate  (cytosol)
   Genes: 889214.3.413_16.peg
   Rhea 15012; KEGG R00939; MetaNetX MNXR97401

7. 5-Formyltetrahydrofolate:L-glutamate N-formiminotransferase
   5-formyltetrahydrofolate(2-) + L-glutamate <=> H+ + N-Formyl-L-glutamate + 5,6,7,8-Tetrahydrofolate  (cytosol)
   Genes: WP_002851657.1 or CJE3_RS02625

8. TetrahydrofolateL-glutamate gamma-ligase (ADP-forming), EC 6.3.2.17
   ATP + L-glutamate + 5,6,7,8-Tetrahydrofolate => ADP + H+ + phosphate + Tetrahydrofolyl-[Glu](2)  (cytosol)
   Genes: 889214.3.100_11_19.peg
   MetaNetX MNXR82872

9. Glutamate formiminotransferase (EC 2.1.2.5) @ Glutamate formyltransferase
   5-Formiminotetrahydrofolate + L-glutamate <=> N-Formimidoyl-L-glutamate + H+ + 5,6,7,8-Tetrahydrofolate  (cytosol)
   Genes: WP_002851657.1 or CJE3_RS02625
   MetaNetX MNXR32839

10. Glycine Cleavage System, EC 2.1.2.10
   Glycine + NAD+ + 5,6,7,8-Tetrahydrofolate => CO2 + 5,10-Methylenetetrahydrofolate + NADH + Ammonium  (cytosol)
   Genes: CJE3_RS07230 or WP_002851620.1
   MetaNetX MNXR83036

11. methylenetetrahydrofolate reductase NADPH2, EC 1.5.1.20
   5-Methyltetrahydrofolate + NADP+ <=> 2 H+ + 5,10-Methylenetetrahydrofolate + NADPH  (cytosol)
   Genes: CJE3_RS03565
   MetaNetX MNXR3645

12. Methylenetetrahydrofolate Dehydrogenase (NADP), EC 1.5.1.5
   5,10-Methylenetetrahydrofolate + NADP+ <=> 5,10-Methenyltetrahydrofolate + NADPH  (cytosol)
   Genes: CJE3_RS03670 and CJE3_RS03670
   Rhea 22815; KEGG R01220; MetaNetX MNXR101749

13. aminomethyltransferase
   5-formyltetrahydrofolate(2-) + H+ <=> H2O + 5,10-Methenyltetrahydrofolate  (cytosol)
   Genes: CJE3_RS07230 or WP_002851620.1
   MetaNetX MNXR2272

14. Methenyltetrahydrofolate Cyclohydrolase, EC 3.5.4.9
   H2O + 5,10-Methenyltetrahydrofolate <=> 10-Formyltetrahydrofolate + H+  (cytosol)
   Genes: CJE3_RS03670 and CJE3_RS03670
   Rhea 23703; KEGG R01655; MetaNetX MNXR101748

15. Folylpolyglutamate Synthetase (10Fthf), EC 6.3.2.17
   10-Formyltetrahydrofolate + ATP + 4 L-glutamate => 10-formyltetrahydrofolate-[Glu](5) + ADP + 3 H2O + H+ + phosphate  (cytosol)
   Genes: CJE3_RS07930 and CJE3_RS07930
   MetaNetX MNXR81305

16. formyltetrahydrofolate deformylase, EC 3.5.1.10
   10-Formyltetrahydrofolate + H2O => Formate + H+ + 5,6,7,8-Tetrahydrofolate  (cytosol)
   Genes: WP_002852510.1 or CJE3_RS05210
   MetaNetX MNXR2317

17. Formate:dihydrofolate ligase (ADP-forming)
   ATP + 7,8-Dihydrofolate + Formate <=> 10-Formyldihydrofolate + ADP + phosphate  (cytosol)
   Genes: WP_002916093.1

18. rxn03005
   N2-Formyl-N1-(5-phospho-D-ribosyl)glycinamide + 2 H+ + 5,6,7,8-Tetrahydrofolate <=> N1-(5-Phospho-D-ribosyl)glycinamide + H2O + 5,10-Methenyltetrahydrofolate  (cytosol)
   Genes: CJE3_RS07230 or WP_002851620.1

19. dihydropteroate synthase, EC 2.5.1.15
   2-Amino-4-hydroxy-6-hydroxymethyl-7,8-dihydropteridine diphosphate + 4-Aminobenzoate => Dihydropteroate + Diphosphate  (cytosol)
   Genes: 889214.3.413_16.peg
   MetaNetX MNXR69004

20. Meso-diaminopimelate D-dehydrogenase, EC 1.4.1.16
   meso-2,6-Diaminoheptanedioate + H2O + NADP+ <=> H+ + L-2-Amino-6-oxopimelate + NADPH + Ammonium  (cytosol)
   Genes: 889214.3.589.peg
   MetaNetX MNXR93769

21. Dihydroneopterin triphosphate pyrophosphatase, EC 3.6.1.-
   7,8-dihydroneopterin 3-triphosphate(4-) + H2O => Dihydroneopterin monophosphate + H+ + Diphosphate  (cytosol)
   MetaNetX MNXR1717

22. Dihydroneopterin monophosphate dephosphorylase, EC 3.6.1.-
   Dihydroneopterin monophosphate + H2O => Dihydroneopterin + phosphate  (cytosol)
   MetaNetX MNXR1716

23. dihydroneopterin aldolase, EC 4.1.2.25
   Dihydroneopterin => 2-Amino-4-hydroxy-6-hydroxymethyl-7,8-dihydropteridine + glycolaldehyde  (cytosol)
   Genes: 889214.3.547_7.peg
   MetaNetX MNXR1567

24. 2-amino-4-hydroxy-6-hydroxymethyldihydropteridine diphosphokinase, EC 2.7.6.3
   2-Amino-4-hydroxy-6-hydroxymethyl-7,8-dihydropteridine + ATP => 2-Amino-4-hydroxy-6-hydroxymethyl-7,8-dihydropteridine diphosphate + AMP + H+  (cytosol)
   Genes: 889214.3.379.peg
   MetaNetX MNXR55638

25. 5-Formethyltetrahydrofolate Cyclo-Ligase, EC 6.3.3.2
   5-formyltetrahydrofolate(2-) + ATP => ADP + 5,10-Methenyltetrahydrofolate + phosphate  (cytosol)
   Genes: CJE3_RS03535 or WP_002875342.1
   Rhea 10491; KEGG R02301; MetaNetX MNXR99668

26. GTP 7, 8-8, 9-Dihydrolase, EC 3.5.4.16
   GTP + H2O => Formamidopyrimidine nucleoside triphosphate  (cytosol)
   Genes: CJE3_RS07265
   MetaNetX MNXR2834

27. Formamidopyrimidine Nucleoside Triphosphate 7, 8-8, 9-Dihydrolase, EC 3.5.4.16
   Formamidopyrimidine nucleoside triphosphate + H2O => 2,5-Diaminopyrimidine nucleoside triphosphate + Formate + H+  (cytosol)
   Genes: CJE3_RS07265
   MetaNetX MNXR85297

28. GTP 7, 8-8, 9-Dihydrolase, EC 3.5.4.16
   2,5-Diaminopyrimidine nucleoside triphosphate => 2,5-Diamino-6-(5-triphosphoryl-3,4-trihydroxy-2-oxopentyl)- amino-4-oxopyrimidine  (cytosol)
   Genes: CJE3_RS07265
   MetaNetX MNXR74388

29. 2-Amino-4-Hydroxy-6- (Erythro-1, 2, 3-Trihydroxypropyl) Dihydropteridine Triphosphate 7, 8-8, 9-Dihydrolase, EC 3.5.4.16
   7,8-dihydroneopterin 3-triphosphate(4-) + H2O => 2,5-Diamino-6-(5-triphosphoryl-3,4-trihydroxy-2-oxopentyl)- amino-4-oxopyrimidine  (cytosol)
   Genes: CJE3_RS07265
   MetaNetX MNXR74304

Genes: WP_002851657.1, CJE3_RS02625, 889214.3.969_22.peg, 889214.3.968_21.peg, 889214.3.589.peg, CJE3_RS06400, 889214.3.413_16.peg, 889214.3.100_11_19.peg, 889214.3.547_7.peg, WP_002858587.1, WP_002852577.1, WP_002916093.1, CJE3_RS07230, WP_002851620.1, CJE3_RS07930, CJE3_RS03535, WP_002875342.1, WP_002852510.1, CJE3_RS05210, 889214.3.379.peg, CJE3_RS03565, CJE3_RS03670, CJE3_RS07265

Subsystem: Folate metabolism